29388.310 (emmamglass/ProbioticsAndWomensHealth): Fatty acid biosynthesis
Organism: Staphylococcus capitis
39 reactions and 16 genes.
The model file names no subsystems; reactions are grouped by the subsystem or pathway that their identifiers have in BiGG, VMH, KEGG or MetaCyc, so a group may be only a fragment of its pathway.
Identifiers like scap:AYP1020_2322 are KEGG genes, often of other species, which seem to stand in for this genome's matching genes.

1. Acyl-Coenzyme A Ligase (rxn37337_c), EC 6.2.1.3
   CoA + Palmitate + ATP → PPi + AMP + Palmitoyl-CoA + H+  (cytosol)
   Genes: scap:AYP1020_2322

2. ACCOACr (rxn38011_c), EC 6.4.1.2
   ATP + Acetyl-CoA + H2CO3 → Malonyl-CoA + ADP + Phosphate + H+  (cytosol)
   Genes: scap:AYP1020_0900 or scap:AYP1020_0826 or scap:AYP1020_0899 or scap:AYP1020_0980 or scap:AYP1020_0981 or scap:AYP1020_0825

3. FabD (rxn30156_c), EC 2.3.1.39, 2.3.1.85, 2.3.1.86
   H+ + Malonyl-CoA + ACP ⇌ CoA + Malonyl-acyl-carrierprotein-  (cytosol)
   Genes: scap:AYP1020_0539

4. 3-oxo-hexanoyl-[acyl-carrier protein] synthase (rxn38482_c), EC 2.3.1.179, 2.3.1.180, 2.3.1.41
   Butyryl-ACP + Malonyl-acyl-carrierprotein- ⇌ 3-Oxohexanoyl-[acp] + ACP + CO2  (cytosol)
   Genes: scap:AYP1020_0248

5. 3-Hydroxyhexanoyl-[Acyl-Carrier Protein] Reductase (rxn38484_c), EC 1.1.1.100, 2.3.1.85, 2.3.1.86
   D-3-Hydroxyhexanoyl-[acp] + NADP ⇌ NADPH + 3-Oxohexanoyl-[acp]  (cytosol)
   Genes: scap:AYP1020_0589 or scap:AYP1020_2307 or bsm:BSM4216_1545 or smr:Smar_0677 or scap:AYP1020_0540

6. 3-oxoacyl-[acyl-carrier-protein] synthase (rxn31276_c), EC 2.3.1.179, 2.3.1.180, 2.3.1.41
   Myristoyl-ACP + Malonyl-acyl-carrierprotein- ⇌ 3-oxohexadecanoyl-acp + CO2 + ACP  (cytosol)
   Genes: scap:AYP1020_0248

7. (3R)-3-Hydroxypalmitoyl-[acyl-carrier-protein]:NADP+ oxidoreductase (rxn31257_c), EC 1.1.1.100, 2.3.1.85, 2.3.1.86
   R-3-hydroxypalmitoyl-acyl-carrierprotein- + NADP + 2 H+ ⇌ NADPH + 3-oxohexadecanoyl-acp  (cytosol)
   Genes: scap:AYP1020_0589 or scap:AYP1020_2307 or bsm:BSM4216_1545 or smr:Smar_0677 or scap:AYP1020_0540

8. 3-oxo-decanoyl-[acyl-carrier protein] synthase (rxn38486_c), EC 2.3.1.179, 2.3.1.180, 2.3.1.41
   Octanoyl-ACP + Malonyl-acyl-carrierprotein- ⇌ 3-oxodecanoyl-acp + CO2 + ACP  (cytosol)
   Genes: scap:AYP1020_0248

9. (3R)-3-Hydroxydecanoyl-[acyl-carrier-protein]:NADP+ oxidoreductase (rxn31255_c), EC 1.1.1.100, 2.3.1.85, 2.3.1.86
   (R)-3-Hydroxydecanoyl-[acyl-carrier protein] + NADP ⇌ NADPH + H+ + 3-oxodecanoyl-acp  (cytosol)
   Genes: scap:AYP1020_0589 or scap:AYP1020_2307 or bsm:BSM4216_1545 or smr:Smar_0677 or scap:AYP1020_0540

10. Beta-Ketoacyl-Acp Synthetase (rxn38490_c), EC 2.3.1.179, 2.3.1.180, 2.3.1.41
   Dodecanoyl-ACP + Malonyl-acyl-carrierprotein- ⇌ 3-oxotetradecanoyl-acp + CO2 + ACP  (cytosol)
   Genes: scap:AYP1020_0248

11. 3-Oxo-Meristoyl-[Acyl-Carrier Protein] Reductase (rxn38492_c), EC 1.1.1.100, 2.3.1.85, 2.3.1.86
   HMA + NADP ⇌ NADPH + 3-oxotetradecanoyl-acp  (cytosol)
   Genes: scap:AYP1020_0589 or scap:AYP1020_2307 or bsm:BSM4216_1545 or smr:Smar_0677 or scap:AYP1020_0540

12. 3-oxo-octanoyl-[acyl-carrier protein] synthase (rxn38485_c), EC 2.3.1.179, 2.3.1.180, 2.3.1.41
   Hexanoyl-ACP + H+ + Malonyl-acyl-carrierprotein- ⇌ 3-oxooctanoyl-acp + CO2 + ACP  (cytosol)
   Genes: scap:AYP1020_0248

13. (3R)-3-Hydroxyoctanoyl-[acyl-carrier-protein]:NADP+ oxidoreductase (rxn31256_c), EC 1.1.1.100, 2.3.1.85, 2.3.1.86
   (R)-3-Hydroxyoctanoyl-[acyl-carrier protein] + NADP ⇌ NADPH + H+ + 3-oxooctanoyl-acp  (cytosol)
   Genes: scap:AYP1020_0589 or scap:AYP1020_2307 or bsm:BSM4216_1545 or smr:Smar_0677 or scap:AYP1020_0540

14. Acetoacetyl-[Acyl-Carrier Protein] Synthase (rxn37965_c), EC 2.3.1.179, 2.3.1.180, 2.3.1.41
   Acetyl-ACP + Malonyl-acyl-carrierprotein- ⇌ Acetoacetyl-ACP + CO2 + ACP  (cytosol)
   Genes: scap:AYP1020_0248

15. (3R)-3-Hydroxybutanoyl-[acyl-carrier protein]:NADP+ oxidoreductase (rxn31254_c), EC 1.1.1.100, 2.3.1.85, 2.3.1.86
   (R)-3-Hydroxybutanoyl-[acyl-carrier protein] + NADP ⇌ NADPH + Acetoacetyl-ACP  (cytosol)
   Genes: scap:AYP1020_0589 or scap:AYP1020_2307 or bsm:BSM4216_1545 or smr:Smar_0677 or scap:AYP1020_0540

16. 3-oxo-dodecanoyl-[acyl-carrier protein] synthase (rxn38487_c), EC 2.3.1.179, 2.3.1.180, 2.3.1.41
   Decanoyl-ACP + Malonyl-acyl-carrierprotein- ⇌ 3-oxododecanoyl-acp + CO2 + ACP  (cytosol)
   Genes: scap:AYP1020_0248

17. 3-Oxo-Dodecanoyl-[Acyl-Carrier Protein] Reductase (rxn38489_c), EC 1.1.1.100, 2.3.1.85, 2.3.1.86
   D-3-Hydroxydodecanoyl-[acp] + NADP ⇌ NADPH + 3-oxododecanoyl-acp  (cytosol)
   Genes: scap:AYP1020_0589 or scap:AYP1020_2307 or bsm:BSM4216_1545 or smr:Smar_0677 or scap:AYP1020_0540

18. 3-Oxoacyl-[Acyl-Carrier-Protein] Synthase Homolog (rxn30096_c), EC 2.3.1.-, 2.3.1.179, 2.3.1.41
   hexadecanoyl-acp + H+ + Malonyl-acyl-carrierprotein- ⇌ 3-Oxostearoyl-[acp] + CO2 + ACP  (cytosol)
   Genes: scap:AYP1020_0248

19. Fatty-Acid Synthase (rxn31323_c), EC 2.3.1.85, 2.3.1.86, 4.2.1.58
   (R)-3-Hydroxyoctanoyl-[acyl-carrier protein] ⇌ (2E)-Octenoyl-[acp] + H2O  (cytosol)
   Genes: scap:AYP1020_1285

20. Enoyl-[Acyl-Carrier-Protein] Reductase (Nadph) (N-C8:0) (rxn34718_c), EC 1.3.1.10, 1.3.1.39, 2.3.1.85
   NADPH + H+ + (2E)-Octenoyl-[acp] ⇌ NADP + Octanoyl-ACP  (cytosol)
   Genes: scap:AYP1020_0269

21. Trans Oct-2-Enoyl-[Acp] Reductase (rxn25746_c), EC 1.3.1.9, 2.3.1.86
   NAD + Octanoyl-ACP ⇌ NADH + H+ + (2E)-Octenoyl-[acp]  (cytosol)
   Genes: scap:AYP1020_0269

22. Fatty-Acid Synthase (rxn31322_c), EC 2.3.1.85, 2.3.1.86, 4.2.1.58
   D-3-Hydroxyhexanoyl-[acp] ⇌ (2E)-Hexenoyl-[acp] + H2O  (cytosol)
   Genes: scap:AYP1020_1285

23. Enoyl-[Acyl-Carrier-Protein] Reductase (Nadph) (N-C6:0) (rxn34717_c), EC 1.3.1.10, 1.3.1.39, 2.3.1.85
   NADPH + H+ + (2E)-Hexenoyl-[acp] ⇌ NADP + Hexanoyl-ACP  (cytosol)
   Genes: scap:AYP1020_0269

24. Trans Hex-2-Enoyl-[Acp]-Reductase (rxn25745_c), EC 1.3.1.9, 2.3.1.86
   NAD + Hexanoyl-ACP ⇌ NADH + H+ + (2E)-Hexenoyl-[acp]  (cytosol)
   Genes: scap:AYP1020_0269

25. Fatty-Acid Synthase (rxn31324_c), EC 2.3.1.85, 2.3.1.86, 4.2.1.58
   (R)-3-Hydroxydecanoyl-[acyl-carrier protein] ⇌ (2E)-Decenoyl-[acp] + H2O + H+  (cytosol)
   Genes: scap:AYP1020_1285

26. 2enoyl-acp reductase (c10:0) (rxn31272_c), EC 1.3.1.9, 2.3.1.86
   NAD + Decanoyl-ACP ⇌ NADH + 2 H+ + (2E)-Decenoyl-[acp]  (cytosol)
   Genes: scap:AYP1020_0269

27. Enoyl-[Acyl-Carrier-Protein] Reductase (Nadph) (N-C10:0) (rxn34709_c), EC 1.3.1.10, 2.3.1.85
   NADPH + 2 H+ + (2E)-Decenoyl-[acp] ⇌ NADP + Decanoyl-ACP  (cytosol)
   Genes: scap:AYP1020_0269

28. Crotonoyl-[Acyl-Carrier-Protein] Hydratase (rxn31321_c), EC 4.2.1.58
   (R)-3-Hydroxybutanoyl-[acyl-carrier protein] ⇌ But-2-enoyl-[acyl-carrier protein] + H2O  (cytosol)
   Genes: scap:AYP1020_1285

29. 2enoyl-acp reductase (c4:0) (rxn31253_c), EC 1.3.1.9, 2.3.1.86
   NAD + Butyryl-ACP ⇌ NADH + 2 H+ + But-2-enoyl-[acyl-carrier protein]  (cytosol)
   Genes: scap:AYP1020_0269

30. Enoyl-[Acyl-Carrier-Protein] Reductase (Nadph) (N-C4:0) (rxn34716_c), EC 1.3.1.10
   NADPH + 2 H+ + But-2-enoyl-[acyl-carrier protein] ⇌ NADP + Butyryl-ACP  (cytosol)
   Genes: scap:AYP1020_0269

31. Fatty-Acid Synthase (rxn31325_c), EC 2.3.1.85, 2.3.1.86, 4.2.1.58
   D-3-Hydroxydodecanoyl-[acp] ⇌ (2E)-Dodecenoyl-[acp] + H2O  (cytosol)
   Genes: scap:AYP1020_1285

32. Trans Dodec-2-Enoyl-[Acp] Reductase (rxn25749_c), EC 1.3.1.9, 2.3.1.86
   NAD + Dodecanoyl-ACP ⇌ NADH + 2 H+ + (2E)-Dodecenoyl-[acp]  (cytosol)
   Genes: scap:AYP1020_0269

33. Enoyl-[Acyl-Carrier-Protein] Reductase (Nadph) (N-C12:0) (rxn34710_c), EC 1.3.1.10, 1.3.1.39, 2.3.1.85
   NADPH + 2 H+ + (2E)-Dodecenoyl-[acp] ⇌ NADP + Dodecanoyl-ACP  (cytosol)
   Genes: scap:AYP1020_0269

34. Fatty-Acid Synthase (rxn31326_c), EC 2.3.1.85, 2.3.1.86, 4.2.1.59
   HMA ⇌ (2E)-Tetradecenoyl-[acp] + H2O  (cytosol)
   Genes: scap:AYP1020_1285

35. C-acyltransferase(decarboxylating, oxoacyl- and enoyl-reducing) (rxn31275_c), EC 1.3.1.9, 2.3.1.86
   NAD + Myristoyl-ACP ⇌ NADH + 2 H+ + (2E)-Tetradecenoyl-[acp]  (cytosol)
   Genes: scap:AYP1020_0269

36. C-acyltransferase(decarboxylating, oxoacyl- and enoyl-reducing and (rxn30116_c), EC 1.3.1.10, 2.3.1.85
   NADP + Myristoyl-ACP ⇌ NADPH + 2 H+ + (2E)-Tetradecenoyl-[acp]  (cytosol)
   Genes: scap:AYP1020_0269

37. Fatty-Acid Synthase (rxn31327_c), EC 2.3.1.85, 2.3.1.86, 4.2.1.61
   2 H+ + R-3-hydroxypalmitoyl-acyl-carrierprotein- ⇌ (2E)-Hexadecenoyl-[acp] + H2O  (cytosol)
   Genes: scap:AYP1020_1285

38. Hexadecanoyl-[Acyl-Carrier Protein:Malonyl-Coa (rxn31887_c), EC 1.3.1.10, 2.3.1.85
   NADPH + H+ + (2E)-Hexadecenoyl-[acp] ⇌ NADP + hexadecanoyl-acp  (cytosol)
   Genes: scap:AYP1020_0269

39. 2enoyl-acp reductase (c16:0) (rxn31277_c), EC 1.3.1.9, 2.3.1.86
   NAD + hexadecanoyl-acp ⇌ NADH + H+ + (2E)-Hexadecenoyl-[acp]  (cytosol)
   Genes: scap:AYP1020_0269